Model Exported from COBRA Toolbox (emilpaulitz/PCM): MetaCyc:pyrimidine deoxyribonucleotides de novo biosynthesis I
Organism: an organism or community that the file does not name
5 reactions and 3 genes.

- Adenosine 5-triphosphate + H+, proton + dCDP <-> Adenosine 5-diphosphate + dCTP in the chloroplast. ATP:dCDP phosphotransferase (EC 2.7.4.6), encoded by At4g11010 or At4g23900 or At5g63310.
- Adenosine 5-triphosphate + H+, proton + dTDP <-> Adenosine 5-diphosphate + dTTP in the chloroplast. ATP:dTDP phosphotransferase (EC 2.7.4.6), encoded by At4g11010 or At4g23900 or At5g63310.
- Adenosine 5-triphosphate + dUDP <-> Adenosine 5-diphosphate + dUTP in the chloroplast. ATP:dUDP phosphotransferase (EC 2.7.4.6), encoded by At4g11010 or At4g23900 or At5g63310.
- H2O, water + H+, proton + dUTP -> Diphosphate, Pyrophosphate + dUMP in the chloroplast. dUTP nucleotidohydrolase (EC 3.6.1.23), no gene assigned. Evidence and GPR from Uniprot or BRENDA
- Adenosine 5-triphosphate + H+, proton + dTMP -> Adenosine 5-diphosphate + dTDP in the chloroplast. ATP:dTMP phosphotransferase (EC 2.7.4.12, 2.7.4.9), no gene assigned. Imported from aragem model, gpr from Uniprot

Genes: At4g11010, At4g23900, At5g63310